C_beijerinckii_13821 (DriesClose/Validation-PaRMMoSaHN): 3-hydroxypropanoate cycle
Organism: an organism or community that the file does not name
6 reactions and 11 genes.

reaction | equation | compartment | EC | gene rule | PMID
rxn00102_c0: carbonate hydro-lyase (carbon-dioxide-forming) | H+ + H2CO3 ⇌ H2O + CO2 | cytosol | 4.2.1.1 | EGBHEG_02485 and EGBHEG_02490 and EGBHEG_02515 | -
rxn02181_c0: 3-Hydroxypropionyl-CoA hydro-lyase | 3-Hydroxypropanoyl-CoA ⇌ H2O + Acrylyl-CoA | cytosol | 4.2.1.116 | EGBHEG_23555 | -
rxn05321_c0: Acetyl-CoA carbon-dioxide ligase | Acetyl-CoA + carboxybiotin → Malonyl-CoA + BIOT | cytosol | 2.1.3.15 | EGBHEG_18915 and EGBHEG_18920 | -
rxn16149_c0: 3-hydroxypropionate:NADP+ oxidoreductase | H+ + NADPH + 3-Oxopropanoate → NADP + Hydracrylic acid | cytosol | 1.1.1.298 | EGBHEG_09470 or EGBHEG_12345 | -
rxn06672_c0: biotin-carboxyl-carrier-protein:carbon-dioxide ligase (ADP-forming) | ATP + H2CO3 + Holo-[carboxylase] → Phosphate + H+ + ADP + Carboxybiotin-carboxyl-carrier protein | cytosol | 6.3.4.14 | EGBHEG_05000 or EGBHEG_06090 or EGBHEG_18910 | -
rxn06673_c0: Acetyl-CoA:carbon-dioxide ligase (ADP-forming) | Acetyl-CoA + Carboxybiotin-carboxyl-carrier protein → Malonyl-CoA + Holo-[carboxylase] | cytosol | 2.1.3.15 | EGBHEG_18915 and EGBHEG_18920 | -

Genes: EGBHEG_02485, EGBHEG_02490, EGBHEG_02515, EGBHEG_23555, EGBHEG_18915, EGBHEG_18920, EGBHEG_05000, EGBHEG_06090, EGBHEG_18910, EGBHEG_09470, EGBHEG_12345